# Citrate cycle (TCA cycle) - Shewanella baltica OS117
KEGG pathway sbs00020
Organism: Shewanella baltica OS117 (Prokaryotes > Bacteria > other Gammaproteobacteria > Shewanella)
Projected from a reference pathway through KEGG orthologs, so not all of it need apply to this organism.
Class: Metabolism > Carbohydrate metabolism

The citrate cycle (TCA cycle, Krebs cycle) is an important aerobic pathway for the final steps of the oxidation of carbohydrates and fatty acids. The cycle starts with acetyl-CoA, the activated form of acetate, derived from glycolysis and pyruvate oxidation for carbohydrates and from beta oxidation of fatty acids. The two-carbon acetyl group in acetyl-CoA is transferred to the four-carbon compound of oxaloacetate to form the six-carbon compound of citrate. In a series of reactions two carbons in citrate are oxidized to CO2 and the reaction pathway supplies NADH for use in the oxidative phosphorylation and other metabolic processes. The pathway also supplies important precursor metabolites including 2-oxoglutarate. At the end of the cycle the remaining four-carbon part is transformed back to oxaloacetate. According to the genome sequence data, many organisms seem to lack genes for the full cycle, but contain genes for specific segments.

[Citrate cycle (TCA cycle, Krebs cycle) (module M00009, complete in this genome)]
1) Acetyl-CoA + Oxaloacetate <=> Citrate. Citrate + CoA <=> Acetyl-CoA + H2O + Oxaloacetate (R00351, EC 2.3.3.1, 2.3.3.5). Catalysed by citrate synthase: Sbal117_2657; 2-methylcitrate synthase: Sbal117_4205.
2) Citrate <=> Isocitrate. Citrate <=> cis-Aconitate + H2O (R01325, EC 4.2.1.3). Catalysed by aconitate hydratase 2 / 2-methylisocitrate dehydratase: Sbal117_4064. Then: Isocitrate <=> cis-Aconitate + H2O (R01900, EC 4.2.1.3). Catalysed by aconitate hydratase 2 / 2-methylisocitrate dehydratase: Sbal117_4064. Alternatively: Citrate <=> Isocitrate (R01324, EC 4.2.1.3). Catalysed by aconitate hydratase 2 / 2-methylisocitrate dehydratase: Sbal117_4064.
3) Isocitrate => 2-Oxoglutarate. Isocitrate + NADP+ <=> Oxalosuccinate + NADPH + H+ (R01899, EC 1.1.1.42). Catalysed by isocitrate dehydrogenase: Sbal117_2611. Then: Oxalosuccinate <=> 2-Oxoglutarate + CO2 (R00268, EC 1.1.1.42). Catalysed by isocitrate dehydrogenase: Sbal117_2611. Alternatively: Isocitrate + NADP+ <=> 2-Oxoglutarate + CO2 + NADPH + H+ (R00267, EC 1.1.1.42). Catalysed by isocitrate dehydrogenase: Sbal117_2611. Alternatively: Isocitrate + NAD+ <=> 2-Oxoglutarate + CO2 + NADH + H+ (R00709, EC 1.1.1.41). Catalysed by isocitrate dehydrogenase (NAD+): Sbal117_1475.
4) 2-Oxoglutarate + Enzyme N6-(lipoyl)lysine => [Dihydrolipoyllysine-residue succinyltransferase] S-succinyldihydrolipoyllysine. 2-Oxoglutarate + Thiamin diphosphate <=> 3-Carboxy-1-hydroxypropyl-ThPP + CO2 (R00621, EC 1.2.4.2). Catalysed by 2-oxoglutarate dehydrogenase E1 component: Sbal117_2652. Then: 3-Carboxy-1-hydroxypropyl-ThPP + Enzyme N6-(lipoyl)lysine <=> [Dihydrolipoyllysine-residue succinyltransferase] S-succinyldihydrolipoyllysine + Thiamin diphosphate (R03316, EC 1.2.4.2). Catalysed by 2-oxoglutarate dehydrogenase E1 component: Sbal117_2652. Alternatively: 2-Oxoglutarate + Enzyme N6-(lipoyl)lysine <=> [Dihydrolipoyllysine-residue succinyltransferase] S-succinyldihydrolipoyllysine + CO2 (R01700, EC 1.2.4.2). Catalysed by 2-oxoglutarate dehydrogenase E1 component: Sbal117_2652.
5) [Dihydrolipoyllysine-residue succinyltransferase] S-succinyldihydrolipoyllysine <=> Succinyl-CoA + Enzyme N6-(dihydrolipoyl)lysine. Succinyl-CoA + Enzyme N6-(dihydrolipoyl)lysine <=> CoA + [Dihydrolipoyllysine-residue succinyltransferase] S-succinyldihydrolipoyllysine (R02570, EC 2.3.1.61). Catalysed by 2-oxoglutarate dehydrogenase E2 component (dihydrolipoamide succinyltransferase): Sbal117_2651.
6) Enzyme N6-(dihydrolipoyl)lysine <=> Enzyme N6-(lipoyl)lysine. Enzyme N6-(dihydrolipoyl)lysine + NAD+ <=> Enzyme N6-(lipoyl)lysine + NADH + H+ (R07618, EC 1.8.1.4). Catalysed by dihydrolipoyl dehydrogenase: Sbal117_4070.
7) Succinyl-CoA <=> Succinate. ATP + Succinate + CoA <=> ADP + Orthophosphate + Succinyl-CoA (R00405, EC 6.2.1.5). Catalysed by succinyl-CoA synthetase alpha subunit: Sbal117_2649; succinyl-CoA synthetase beta subunit: Sbal117_2650.
8) Succinate <=> Fumarate. Quinone + Succinate <=> Hydroquinone + Fumarate (R02164, EC 1.3.5.1). Catalysed by succinate dehydrogenase flavoprotein subunit: Sbal117_3904, Sbal117_4094; succinate dehydrogenase flavoprotein subunit: Sbal117_2654; succinate dehydrogenase iron-sulfur subunit: Sbal117_2653; succinate dehydrogenase cytochrome b subunit: Sbal117_2656; succinate dehydrogenase membrane anchor subunit: Sbal117_2655; succinate dehydrogenase iron-sulfur subunit: Sbal117_3905, Sbal117_4093; succinate dehydrogenase subunit C: Sbal117_3903, Sbal117_4095, Sbal117_4096.
9) Fumarate <=> (S)-Malate. (S)-Malate <=> Fumarate + H2O (R01082, EC 4.2.1.2). Catalysed by fumarate hydratase, class I: Sbal117_2037; fumarate hydratase, class II: Sbal117_3958.
10) (S)-Malate <=> Oxaloacetate. (S)-Malate + NAD+ <=> Oxaloacetate + NADH + H+ (R00342, EC 1.1.1.37). Catalysed by malate dehydrogenase: Sbal117_0746.

[Pyruvate oxidation, pyruvate => acetyl-CoA (module M00307, complete in this genome)]
1) Pyruvate + Thiamin diphosphate => 2-(alpha-Hydroxyethyl)thiamine diphosphate. Pyruvate + Thiamin diphosphate <=> 2-(alpha-Hydroxyethyl)thiamine diphosphate + CO2 (R00014, EC 1.2.4.1). Catalysed by pyruvate dehydrogenase E1 component: Sbal117_4072.
2) 2-(alpha-Hydroxyethyl)thiamine diphosphate + Enzyme N6-(lipoyl)lysine <=> [Dihydrolipoyllysine-residue acetyltransferase] S-acetyldihydrolipoyllysine + Thiamin diphosphate (R03270, EC 1.2.4.1). Catalysed by pyruvate dehydrogenase E1 component: Sbal117_4072.
3) [Dihydrolipoyllysine-residue acetyltransferase] S-acetyldihydrolipoyllysine <=> Acetyl-CoA + Enzyme N6-(dihydrolipoyl)lysine. Acetyl-CoA + Enzyme N6-(dihydrolipoyl)lysine <=> CoA + [Dihydrolipoyllysine-residue acetyltransferase] S-acetyldihydrolipoyllysine (R02569, EC 2.3.1.12). Catalysed by pyruvate dehydrogenase E2 component (dihydrolipoyllysine-residue acetyltransferase): Sbal117_4071.
* Alternative to steps 1-3: Pyruvate => Acetyl-CoA. Pyruvate + CoA + NAD+ <=> Acetyl-CoA + CO2 + NADH + H+ (R00209, EC 1.2.1.104). Catalysed by pyruvate dehydrogenase E1 component: Sbal117_4072; dihydrolipoyl dehydrogenase: Sbal117_4070; pyruvate dehydrogenase E2 component (dihydrolipoyllysine-residue acetyltransferase): Sbal117_4071.
4) Enzyme N6-(dihydrolipoyl)lysine <=> Enzyme N6-(lipoyl)lysine. Reaction R07618 (Sbal117_4070), as in step 6 of module M00009.

[Further reactions]
* Oxaloacetate => Phosphoenolpyruvate. ATP + Oxaloacetate <=> ADP + Phosphoenolpyruvate + CO2 (R00341, EC 4.1.1.49). Catalysed by phosphoenolpyruvate carboxykinase (ATP): Sbal117_4379.
* Fumarate <=> Succinate. Succinate + 2 Ferricytochrome c <=> Fumarate + 2 Ferrocytochrome c (R13137, EC 1.3.2.4). Catalysed by fumarate reductase (cytochrome): Sbal117_0955.

[Compounds on the reference map, across all species]
Pyruvate; Acetyl-CoA; 2-Oxoglutarate; Oxaloacetate; Succinate; Thiamin diphosphate; Phosphoenolpyruvate; Succinyl-CoA; Fumarate; (S)-Malate; Citrate; Isocitrate; cis-Aconitate; 2-(alpha-Hydroxyethyl)thiamine diphosphate; Oxalosuccinate; 3-Carboxy-1-hydroxypropyl-ThPP; Enzyme N6-(lipoyl)lysine; Enzyme N6-(dihydrolipoyl)lysine; [Dihydrolipoyllysine-residue succinyltransferase] S-succinyldihydrolipoyllysine; [Dihydrolipoyllysine-residue acetyltransferase] S-acetyldihydrolipoyllysine

[Modules complete in this genome]
* Citrate cycle, first carbon oxidation, oxaloacetate => 2-oxoglutarate (M00010)
* Citrate cycle, second carbon oxidation, 2-oxoglutarate => oxaloacetate (M00011)
* Gluconeogenesis, oxaloacetate => fructose-6P (M00003)
* Citrate cycle (TCA cycle, Krebs cycle) (M00009)
* Pyruvate oxidation, pyruvate => acetyl-CoA (M00307)
* Methylcitrate cycle (M00982)

[Related pathways]
* Glycolysis / Gluconeogenesis; Ascorbate and aldarate metabolism; Fatty acid biosynthesis; Fatty acid degradation; Oxidative phosphorylation; Arginine biosynthesis; Alanine, aspartate and glutamate metabolism; Valine, leucine and isoleucine degradation; Tyrosine metabolism; D-Amino acid metabolism; Glyoxylate and dicarboxylate metabolism
